Cardiolipin Biosynthesis CL(16:0/16:0/20:4(8Z,11Z,14Z,17Z)/22:0) (SMP0098310, PW099333)

Organism: Drosophila melanogaster
Category: Metabolic

Reactions
1. NADH + Dihydroxyacetone phosphate + Hydrogen Ion => NAD + Glycerol 3-phosphate; catalyst: Glycerol-3-phosphate dehydrogenase [NAD(+)], cytoplasmic (Gpdh)
2. Palmityl-CoA + Glycerol 3-phosphate => Coenzyme A + LPA(16:0/0:0); catalyst: BcDNA.GH07066 (mino)
3. Palmityl-CoA + LPA(16:0/0:0) => Coenzyme A + PA(16:0/16:0); catalyst: 1-acyl-sn-glycerol-3-phosphate acyltransferase (Agpat1)
4. Transport: PA(16:0/16:0) [Mitochondrial Outer Membrane] => PA(16:0/16:0) [Mitochondrial Inner Membrane]
5. Cytidine triphosphate + PA(16:0/16:0) => Pyrophosphate + CDP-DG(16:0/16:0); catalyst: Phosphatidate cytidylyltransferase (CdsA-RA); EC 2.7.7.41
6. Glycerol 3-phosphate + CDP-DG(16:0/16:0) => Cytidine monophosphate + PGP(16:0/16:0); catalyst: CDP-diacylglycerol--glycerol-3-phosphate 3-phosphatidyltransferase (PL D); EC 2.7.8.5
7. Water + PGP(16:0/16:0) => PG(16:0/16:0) + Phosphate; catalyst: Phosphatidylglycerophosphatase and protein-tyrosine phosphatase 1 (PTPMT1)
8. CDP-DG(20:4(8Z,11Z,14Z,17Z)/22:0) + PG(16:0/16:0) => Cytidine monophosphate + CL(16:0/16:0/20:4(8Z,11Z,14Z,17Z)/22:0); catalyst: Probable cardiolipin synthase (CMP-forming) (CLS)

Linked pathways
Glycolysis via Dihydroxyacetone phosphate

Proteins
Phosphatidate cytidylyltransferase (CdsA-RA, B6IDT4); BcDNA.GH07066 (mino, Q9Y137); 1-acyl-sn-glycerol-3-phosphate acyltransferase (Agpat1, Q9VYJ4); Glycerol-3-phosphate dehydrogenase [NAD(+)], cytoplasmic (Gpdh, Q9VML0); CDP-diacylglycerol--glycerol-3-phosphate 3-phosphatidyltransferase (PL D, Q9VE36); Phosphatidylglycerophosphatase and protein-tyrosine phosphatase 1 (PTPMT1, Q9VCI6); Probable cardiolipin synthase (CMP-forming) (CLS, Q9VBN4)

Metabolites
CDP-DG(16:0/16:0); CDP-DG(20:4(8Z,11Z,14Z,17Z)/22:0); CL(16:0/16:0/20:4(8Z,11Z,14Z,17Z)/22:0); Coenzyme A; Cytidine monophosphate; Cytidine triphosphate; Dihydroxyacetone phosphate; Glycerol 3-phosphate; Hydrogen Ion; LPA(16:0/0:0); NAD; NADH; PA(16:0/16:0); PG(16:0/16:0); PGP(16:0/16:0); Palmityl-CoA; Phosphate; Pyrophosphate; Water

Description
Cardiolipin (CL) is an important component of the inner mitochondrial membrane where it constitutes about 20% of the total lipid composition. It is essential for the optimal function of numerous enzymes that are involved in mitochondrial energy metabolism (Wikipedia). Cardiolipin biosynthesis occurs mainly in the mitochondria, but there also exists an alternative synthesis route for CDP-diacylglycerol that takes place in the endoplasmic reticulum. This second route may supplement this pathway. All membrane-localized enzymes are coloured dark green in the image. First, dihydroxyacetone phosphate (or glycerone phosphate) from glycolysis is used by the cytosolic enzyme glycerol-3-phosphate dehydrogenase [NAD(+)] to synthesize sn-glycerol 3-phosphate. Second, the mitochondrial outer membrane enzyme glycerol-3-phosphate acyltransferase esterifies an acyl-group to the sn-1 position of sn-glycerol 3-phosphate to form 1-acyl-sn-glycerol 3-phosphate (lysophosphatidic acid or LPA). Third, the enzyme 1-acyl-sn-glycerol-3-phosphate acyltransferase converts LPA into phosphatidic acid (PA or 1,2-diacyl-sn-glycerol 3-phosphate) by esterifying an acyl-group to the sn-2 position of the glycerol backbone. PA is then transferred to the inner mitochondrial membrane to continue cardiolipin synthesis. Fourth, magnesium-dependent phosphatidate cytidylyltransferase catalyzes the conversion of PA into CDP-diacylglycerol. Fifth, CDP-diacylglycerol--glycerol-3-phosphate 3-phosphatidyltransferase synthesizes phosphatidylglycerophosphate (PGP). Sixth, phosphatidylglycerophosphatase and protein-tyrosine phosphatase dephosphorylates PGP to form phosphatidylglycerol (PG). Last, cardiolipin synthase catalyzes the synthesis of cardiolipin by transferring a phosphatidyl group from a second CDP-diacylglycerol to PG. It requires a divalent metal cation cofactor.